beta-Alanine metabolism in Saccharomyces cerevisiae
Subsystem of Saccharomyces cerevisiae-O-971.6734299392424 (SandraCastilloPriego/CarveFungi), a genome-scale metabolic model of Saccharomyces cerevisiae. It holds 3 reactions and 5 genes.
The model file names no subsystems; reactions are grouped by the subsystem or pathway that their identifiers have in BiGG, VMH, KEGG or MetaCyc, so a group may be only a fragment of its pathway.

- 3-aminopropanal + water + NAD(1-) => beta-alanine zwitterion + H+ + NADH(2-) in the cytosol. 3-aminopropanal:NAD+ oxidoreductase (1.2.1.3|1.2.1.5|1.2.1.19), encoded by NP_013892.1 or NP_015264.1 or NP_013893.1.
- beta-alanine zwitterion + ATP(4-) + (R)-pantoate => AMP(2-) + H+ + (R)-pantothenate + diphosphate(3-) in the cytosol. (R)-Pantoate:beta-alanine ligase (AMP-forming) (6.3.2.1), encoded by NP_012121.2.
- L-aspartate + H+ => beta-alanine zwitterion + carbon dioxide in the cytosol. L-aspartate 1-carboxy-lyase (beta-alanine-forming) (4.1.1.11|4.1.1.15), encoded by NP_013976.1.